Pathway: Microbial metabolism in diverse environments - Kocuria sp. KD4 (part 1 of 2)
KEGG pathway kod01120
Organism: Kocuria sp. KD4 (Prokaryotes > Bacteria > Actinomycetota > Kocuria)
Derived from the reference map by orthology, which does not show that the pathway is active here.
Class: Pathway map

[Pentose phosphate pathway (Pentose phosphate cycle) (module M00004, complete in this genome)]
1) beta-D-Glucose 6-phosphate <=> D-Glucono-1,5-lactone 6-phosphate. beta-D-Glucose 6-phosphate + NADP+ <=> D-Glucono-1,5-lactone 6-phosphate + NADPH + H+ (R02736, EC 1.1.1.363, 1.1.1.49). Catalysed by glucose-6-phosphate 1-dehydrogenase: HBK84_06405. Alternatively: beta-D-Glucose 6-phosphate + NAD+ <=> D-Glucono-1,5-lactone 6-phosphate + NADH + H+ (R10907, EC 1.1.1.363). Catalysed by glucose-6-phosphate 1-dehydrogenase: HBK84_06405.
2) D-Glucono-1,5-lactone 6-phosphate <=> 6-Phospho-D-gluconate. D-Glucono-1,5-lactone 6-phosphate + H2O <=> 6-Phospho-D-gluconate (R02035, EC 3.1.1.31). Catalysed by 6-phosphogluconolactonase: pgl (HBK84_06395).
3) 6-Phospho-D-gluconate <=> D-Ribulose 5-phosphate. 6-Phospho-D-gluconate + NADP+ <=> D-Ribulose 5-phosphate + CO2 + NADPH + H+ (R01528, EC 1.1.1.44). Catalysed by 6-phosphogluconate dehydrogenase: gndA (HBK84_07730). Alternatively: 6-Phospho-D-gluconate + NAD+ <=> D-Ribulose 5-phosphate + CO2 + NADH + H+ (R10221, EC 1.1.1.343). Catalysed by 6-phosphogluconate dehydrogenase: gndA.
4) D-Ribulose 5-phosphate <=> D-Xylulose 5-phosphate (R01529, EC 5.1.3.1). Catalysed by ribulose-phosphate 3-epimerase: rpe (HBK84_06140).
5) From the product of step 3: D-Ribulose 5-phosphate <=> D-Ribose 5-phosphate. D-Ribose 5-phosphate <=> D-Ribulose 5-phosphate (R01056, EC 5.3.1.6). Catalysed by ribose 5-phosphate isomerase B: HBK84_05750.
6) D-Ribose 5-phosphate + D-Xylulose 5-phosphate <=> Sedoheptulose 7-phosphate + D-Glyceraldehyde 3-phosphate. Sedoheptulose 7-phosphate + D-Glyceraldehyde 3-phosphate <=> D-Ribose 5-phosphate + D-Xylulose 5-phosphate (R01641, EC 2.2.1.1). Catalysed by transketolase: HBK84_06420.
7) Sedoheptulose 7-phosphate + D-Glyceraldehyde 3-phosphate <=> D-Erythrose 4-phosphate + D-Fructose 6-phosphate (R08575, EC 2.2.1.2). Catalysed by transaldolase: tal (HBK84_06415).
8) D-Erythrose 4-phosphate + D-Xylulose 5-phosphate <=> D-Fructose 6-phosphate + D-Glyceraldehyde 3-phosphate. D-Fructose 6-phosphate + D-Glyceraldehyde 3-phosphate <=> D-Erythrose 4-phosphate + D-Xylulose 5-phosphate (R01067, EC 2.2.1.1). Catalysed by transketolase: HBK84_06420.
9) D-Fructose 6-phosphate <=> alpha-D-Glucose 6-phosphate. alpha-D-Glucose 6-phosphate <=> D-Fructose 6-phosphate (R13199, EC 5.3.1.9). Catalysed by glucose-6-phosphate isomerase: HBK84_06410.
10) alpha-D-Glucose 6-phosphate <=> beta-D-Glucose 6-phosphate (R02739, EC 5.1.3.15, 5.3.1.9). Catalysed by glucose-6-phosphate 1-epimerase: HBK84_02170; glucose-6-phosphate isomerase: HBK84_06410.

[Methylcitrate cycle (module M00982, complete in this genome)]
1) Oxaloacetate + Propanoyl-CoA <=> 2-Methylcitrate. 2-Methylcitrate + CoA <=> Propanoyl-CoA + Oxaloacetate + H2O (R00931, EC 2.3.3.5). Catalysed by 2-methylcitrate synthase: HBK84_08160.
2) 2-Methylcitrate <=> 2-Methyl-trans-aconitate. Reaction R11263. No gene is listed for this step.
3) 2-Methyl-trans-aconitate <=> (Z)-But-2-ene-1,2,3-tricarboxylate. Reaction R11264. No gene is listed for this step.
Alternative to steps 2-3: 2-Methylcitrate <=> (Z)-But-2-ene-1,2,3-tricarboxylate. 2-Methylcitrate <=> (Z)-But-2-ene-1,2,3-tricarboxylate + H2O (R04424, EC 4.2.1.79). Catalysed by 2-methylcitrate dehydratase: HBK84_08150.
4) (Z)-But-2-ene-1,2,3-tricarboxylate <=> (2S,3R)-3-Hydroxybutane-1,2,3-tricarboxylate. (2S,3R)-3-Hydroxybutane-1,2,3-tricarboxylate <=> (Z)-But-2-ene-1,2,3-tricarboxylate + H2O (R04425, EC 4.2.1.99). Catalysed by aconitate hydratase A / 2-methylisocitrate dehydratase: acnA (HBK84_07450).
5) (2S,3R)-3-Hydroxybutane-1,2,3-tricarboxylate <=> Succinate. (2S,3R)-3-Hydroxybutane-1,2,3-tricarboxylate <=> Pyruvate + Succinate (R00409, EC 4.1.3.30). Catalysed by isocitrate/methylisocitrate lyase: aceA (HBK84_01230); methylisocitrate lyase: prpB (HBK84_08155).
6) Succinate <=> Fumarate. Quinone + Succinate <=> Hydroquinone + Fumarate (R02164, EC 1.3.5.1). Catalysed by succinate dehydrogenase flavoprotein subunit: HBK84_03970, HBK84_09545; succinate dehydrogenase iron-sulfur subunit: HBK84_01395, HBK84_03965, HBK84_09550; succinate dehydrogenase cytochrome b subunit: HBK84_01400, HBK84_03975, sdhC (HBK84_09535); succinate dehydrogenase membrane anchor subunit: HBK84_09540.
7) Fumarate <=> (S)-Malate. (S)-Malate <=> Fumarate + H2O (R01082, EC 4.2.1.2). Catalysed by fumarate hydratase, class II: HBK84_09290.
8) (S)-Malate <=> Oxaloacetate. (S)-Malate + NAD+ <=> Oxaloacetate + NADH + H+ (R00342, EC 1.1.1.37). Catalysed by malate dehydrogenase: HBK84_04255. Alternatively: (S)-Malate + Quinone <=> Oxaloacetate + Hydroquinone (R00361, EC 1.1.5.4). Catalysed by malate dehydrogenase (quinone): HBK84_05240.

[Dissimilatory nitrate reduction, nitrate => ammonia (module M00530, complete in this genome)]
1) Nitrate <=> Nitrite. Nitrite + Acceptor + H2O <=> Nitrate + Reduced acceptor (R00798, EC 1.7.99.-). Catalysed by nitrate reductase / nitrite oxidoreductase, alpha subunit: HBK84_10765; nitrate reductase / nitrite oxidoreductase, beta subunit: narH (HBK84_10760); nitrate reductase gamma subunit: narI (HBK84_10750). Alternatively: Nitrate + Hydroquinone <=> Nitrite + Quinone + H2O (R09497, EC 1.7.5.1). Catalysed by nitrate reductase / nitrite oxidoreductase, alpha subunit: HBK84_10765; nitrate reductase / nitrite oxidoreductase, beta subunit: narH; nitrate reductase gamma subunit: narI.
2) Nitrite <=> Ammonia. Ammonia + 3 NAD+ + 2 H2O <=> Nitrite + 3 NADH + 3 H+ (R00787, EC 1.7.1.15). Catalysed by nitrite reductase (NADH) large subunit: HBK84_05840; nitrite reductase (NADH) small subunit: nirD (HBK84_05845).

[Phosphate acetyltransferase-acetate kinase pathway, acetyl-CoA => acetate (module M00579, complete in this genome)]
1) Acetyl-CoA <=> Acetyl phosphate. Acetyl-CoA + Orthophosphate <=> CoA + Acetyl phosphate (R00230, EC 2.3.1.8). Catalysed by phosphate acetyltransferase: pta (HBK84_00825).
2) Acetyl phosphate <=> Acetate. ATP + Acetate <=> ADP + Acetyl phosphate (R00315, EC 2.7.2.1). Catalysed by acetate kinase: HBK84_00820.

[Reductive pentose phosphate cycle (Calvin cycle) (module M00165, partly present)]
1) CO2 + D-Ribulose 1,5-bisphosphate <=> 3-Phospho-D-glycerate. Reaction R00024. No gene is listed for this step.
2) 3-Phospho-D-glycerate <=> 3-Phospho-D-glyceroyl phosphate. ATP + 3-Phospho-D-glycerate <=> ADP + 3-Phospho-D-glyceroyl phosphate (R01512, EC 2.7.2.3). Catalysed by phosphoglycerate kinase: HBK84_06380.
3) 3-Phospho-D-glyceroyl phosphate <=> D-Glyceraldehyde 3-phosphate. D-Glyceraldehyde 3-phosphate + Orthophosphate + NAD+ <=> 3-Phospho-D-glyceroyl phosphate + NADH + H+ (R01061, EC 1.2.1.12). Catalysed by glyceraldehyde 3-phosphate dehydrogenase (phosphorylating): gap (HBK84_06375), HBK84_10530.
4) D-Glyceraldehyde 3-phosphate <=> Glycerone phosphate (R01015, EC 5.3.1.1). Catalysed by triosephosphate isomerase (TIM): HBK84_06385.
5) D-Glyceraldehyde 3-phosphate + Glycerone phosphate <=> D-Fructose 1,6-bisphosphate. D-Fructose 1,6-bisphosphate <=> Glycerone phosphate + D-Glyceraldehyde 3-phosphate (R01068, EC 4.1.2.13). Catalysed by fructose-bisphosphate aldolase, class II: fbaA (HBK84_01075).
6) D-Fructose 1,6-bisphosphate <=> D-Fructose 6-phosphate. D-Fructose 1,6-bisphosphate + H2O <=> D-Fructose 6-phosphate + Orthophosphate (R00762, EC 3.1.3.11). Catalysed by fructose-1,6-bisphosphatase II: glpX (HBK84_09275).
7) D-Fructose 6-phosphate + D-Glyceraldehyde 3-phosphate <=> D-Erythrose 4-phosphate + D-Xylulose 5-phosphate. Reaction R01067 (HBK84_06420), as in step 8 of module M00004.
8) D-Erythrose 4-phosphate + Glycerone phosphate <=> Sedoheptulose 1,7-bisphosphate. Sedoheptulose 1,7-bisphosphate <=> Glycerone phosphate + D-Erythrose 4-phosphate (R01829, EC 4.1.2.13). Catalysed by fructose-bisphosphate aldolase, class II: fbaA.
9) From the product of step 7: D-Erythrose 4-phosphate + D-Fructose 6-phosphate <=> Sedoheptulose 7-phosphate + D-Glyceraldehyde 3-phosphate. Reaction R08575 (tal), as in step 7 of module M00004.
10) From the product of step 8: Sedoheptulose 1,7-bisphosphate <=> Sedoheptulose 7-phosphate. Reaction R01845. No gene is listed for this step.
11) Sedoheptulose 7-phosphate + D-Glyceraldehyde 3-phosphate <=> D-Ribose 5-phosphate + D-Xylulose 5-phosphate. Reaction R01641 (HBK84_06420), as in step 6 of module M00004.
12) D-Ribose 5-phosphate <=> D-Ribulose 5-phosphate. Reaction R01056 (HBK84_05750), as in step 5 of module M00004.
13) From the product of step 11: D-Xylulose 5-phosphate <=> D-Ribulose 5-phosphate. Reaction R01529 (rpe), as in step 4 of module M00004.
14) D-Ribulose 5-phosphate <=> D-Ribulose 1,5-bisphosphate. Reaction R01523. No gene is listed for this step.

[Reductive citrate cycle (Arnon-Buchanan cycle) (module M00173, partly present)]
1) Acetyl-CoA <=> Pyruvate. Reaction R01196 or R10866. No gene is listed for this step.
2) Pyruvate <=> Phosphoenolpyruvate. Reaction R00199 or R00206. No gene is listed for this step.
3) Phosphoenolpyruvate <=> Oxaloacetate. Reaction R00345. No gene is listed for this step.
Alternative to steps 2-3: Pyruvate <=> Oxaloacetate. ATP + Pyruvate + HCO3- <=> ADP + Orthophosphate + Oxaloacetate (R00344, EC 6.4.1.1). Catalysed by pyruvate carboxylase: HBK84_07950.
4) Oxaloacetate <=> (S)-Malate. Reaction R00342 (HBK84_04255), as in step 8 of module M00982.
5) (S)-Malate <=> Fumarate. Reaction R01082 (HBK84_09290), as in step 7 of module M00982.
6) Fumarate <=> Succinate. Reaction R02164 (HBK84_03970, HBK84_09545, HBK84_01395, HBK84_03965, HBK84_09550, HBK84_01400, HBK84_03975, sdhC, HBK84_09540), as in step 6 of module M00982.
7) Succinate <=> Succinyl-CoA. ATP + Succinate + CoA <=> ADP + Orthophosphate + Succinyl-CoA (R00405, EC 6.2.1.5). Catalysed by succinyl-CoA synthetase alpha subunit: sucD (HBK84_09665); succinyl-CoA synthetase beta subunit: sucC (HBK84_09670).
8) Succinyl-CoA <=> 2-Oxoglutarate. Reaction R01197. No gene is listed for this step.
9) 2-Oxoglutarate <=> Isocitrate. Isocitrate + NADP+ <=> 2-Oxoglutarate + CO2 + NADPH + H+ (R00267, EC 1.1.1.42). Catalysed by isocitrate dehydrogenase: HBK84_04265.
10) Isocitrate <=> cis-Aconitate. Isocitrate <=> cis-Aconitate + H2O (R01900, EC 4.2.1.3). Catalysed by aconitate hydratase A / 2-methylisocitrate dehydratase: acnA.
11) cis-Aconitate <=> Citrate. Citrate <=> cis-Aconitate + H2O (R01325, EC 4.2.1.3). Catalysed by aconitate hydratase A / 2-methylisocitrate dehydratase: acnA.
12) Citrate <=> (3S)-Citryl-CoA. Reaction R01322. No gene is listed for this step.
13) (3S)-Citryl-CoA <=> Oxaloacetate + Acetyl-CoA. Reaction R00354. No gene is listed for this step.

[Phenylacetate degradation, phenylaxetate => acetyl-CoA/succinyl-CoA (module M00878, partly present)]
1) Phenylacetic acid <=> Phenylacetyl-CoA. ATP + Phenylacetic acid + CoA <=> AMP + Diphosphate + Phenylacetyl-CoA (R02539, EC 6.2.1.30). Catalysed by phenylacetate-CoA ligase: HBK84_01195.
2) Phenylacetyl-CoA <=> 2-(1,2-Epoxy-1,2-dihydrophenyl)acetyl-CoA. Phenylacetyl-CoA + Oxygen + NADPH + H+ <=> 2-(1,2-Epoxy-1,2-dihydrophenyl)acetyl-CoA + H2O + NADP+ (R09838, EC 1.14.13.149). Catalysed by ring-1,2-phenylacetyl-CoA epoxidase subunit PaaA: paaA (HBK84_01185); ring-1,2-phenylacetyl-CoA epoxidase subunit PaaB: paaB (HBK84_01180); ring-1,2-phenylacetyl-CoA epoxidase subunit PaaC: paaC (HBK84_01175); ring-1,2-phenylacetyl-CoA epoxidase subunit PaaD: paaJ (HBK84_01170); ring-1,2-phenylacetyl-CoA epoxidase subunit PaaE: paaK (HBK84_01165).
3) 2-(1,2-Epoxy-1,2-dihydrophenyl)acetyl-CoA <=> 2-Oxepin-2(3H)-ylideneacetyl-CoA (R09837, EC 5.3.3.18). Catalysed by 2-(1,2-epoxy-1,2-dihydrophenyl)acetyl-CoA isomerase: HBK84_01700.
4) 2-Oxepin-2(3H)-ylideneacetyl-CoA <=> 3-Oxo-5,6-dehydrosuberyl-CoA semialdehyde. 2-Oxepin-2(3H)-ylideneacetyl-CoA + H2O <=> 3-Oxo-5,6-dehydrosuberyl-CoA semialdehyde (R09836, EC 3.3.2.12). Catalysed by oxepin-CoA hydrolase / 3-oxo-5,6-dehydrosuberyl-CoA semialdehyde dehydrogenase: paaZ (HBK84_01220).
5) 3-Oxo-5,6-dehydrosuberyl-CoA semialdehyde <=> 3-Oxo-5,6-dehydrosuberyl-CoA. 3-Oxo-5,6-dehydrosuberyl-CoA semialdehyde + NADP+ + H2O <=> 3-Oxo-5,6-dehydrosuberyl-CoA + NADPH + H+ (R09820, EC 1.2.1.91). Catalysed by oxepin-CoA hydrolase / 3-oxo-5,6-dehydrosuberyl-CoA semialdehyde dehydrogenase: paaZ.
6) 3-Oxo-5,6-dehydrosuberyl-CoA <=> 5-Carboxy-2-pentenoyl-CoA. 3-Oxo-5,6-dehydrosuberyl-CoA + CoA <=> 5-Carboxy-2-pentenoyl-CoA + Acetyl-CoA (R09839, EC 2.3.1.223). Catalysed by 2-(1,2-epoxy-1,2-dihydrophenyl)acetyl-CoA isomerase: HBK84_01700.
7) 5-Carboxy-2-pentenoyl-CoA <=> (3S)-3-Hydroxyadipyl-CoA. 5-Carboxy-2-pentenoyl-CoA + H2O <=> (3S)-3-Hydroxyadipyl-CoA (R06942, EC 4.2.1.17). Catalysed by enoyl-CoA hydratase: HBK84_00940.
8) (3S)-3-Hydroxyadipyl-CoA <=> 3-Oxoadipyl-CoA. (3S)-3-Hydroxyadipyl-CoA + NAD+ <=> 3-Oxoadipyl-CoA + NADH + H+ (R06941, EC 1.1.1.157). Catalysed by 3-hydroxybutyryl-CoA dehydrogenase: HBK84_01250, HBK84_02790, HBK84_10460.
9) 3-Oxoadipyl-CoA <=> Succinyl-CoA. Reaction R00829. No gene is listed for this step.

[Assimilatory sulfate reduction, sulfate => H2S (module M00176, partly present)]
1) Sulfate <=> Adenylyl sulfate. ATP + Sulfate <=> Diphosphate + Adenylyl sulfate (R00529, EC 2.7.7.4). Catalysed by sulfate adenylyltransferase subunit 1: HBK84_02930; sulfate adenylyltransferase subunit 2: cysD (HBK84_02925).
2) Adenylyl sulfate <=> 3'-Phosphoadenylyl sulfate. Reaction R00509. No gene is listed for this step.
3) 3'-Phosphoadenylyl sulfate <=> Sulfite. Thioredoxin + 3'-Phosphoadenylyl sulfate <=> Thioredoxin disulfide + Sulfite + Adenosine 3',5'-bisphosphate (R02021, EC 1.8.4.8). Catalysed by phosphoadenosine phosphosulfate reductase: HBK84_02920.
4) Sulfite <=> Hydrogen sulfide. Hydrogen sulfide + 6 Oxidized ferredoxin + 3 H2O <=> Sulfite + 6 Reduced ferredoxin + 6 H+ (R00859, EC 1.8.7.1). Catalysed by sulfite reductase (ferredoxin): HBK84_02915.

[Denitrification, nitrate => nitrogen (module M00529, partly present)]
1) Nitrate <=> Nitrite. Reaction R00798 (HBK84_10765, narH, narI), as in step 1 of module M00530.
2) Nitrite <=> Nitric oxide. Nitric oxide + H2O + Ferricytochrome c <=> Nitrite + Ferrocytochrome c + H+ (R00783, EC 1.7.2.1). Catalysed by nitrite reductase (NO-forming): HBK84_10790. Alternatively: Nitric oxide + H2O + Oxidized azurin <=> Nitrite + Reduced azurin + H+ (R00785, EC 1.7.2.1). Catalysed by nitrite reductase (NO-forming): HBK84_10790.
3) Nitric oxide <=> Nitrous oxide. Reaction R00294. No gene is listed for this step.
4) Nitrous oxide <=> Nitrogen. Reaction R02804. No gene is listed for this step.

[Catechol ortho-cleavage, catechol => 3-oxoadipate (module M00568, partly present)]
1) Catechol <=> cis,cis-Muconate. Catechol + Oxygen <=> cis,cis-Muconate (R00817, EC 1.13.11.1). Catalysed by catechol 1,2-dioxygenase: catA (HBK84_01905).
2) cis,cis-Muconate <=> (S)-5-Oxo-2,5-dihydrofuran-2-acetate. Reaction R06989. No gene is listed for this step.
3) (S)-5-Oxo-2,5-dihydrofuran-2-acetate <=> 2-Oxo-2,3-dihydrofuran-5-acetate (R06990, EC 5.3.3.4). Catalysed by muconolactone D-isomerase: catC (HBK84_02140).
4) 2-Oxo-2,3-dihydrofuran-5-acetate <=> 3-Oxoadipate. 2-Oxo-2,3-dihydrofuran-5-acetate + H2O <=> 3-Oxoadipate (R02991, EC 3.1.1.24). Catalysed by 3-oxoadipate enol-lactonase: HBK84_03310.

[Further reactions]
Acetyl-CoA <=> Malonyl-CoA. ATP + Acetyl-CoA + HCO3- <=> ADP + Orthophosphate + Malonyl-CoA (R00742, EC 6.4.1.2). Catalysed by acetyl-CoA/propionyl-CoA/long-chain acyl-CoA carboxylase, biotin carboxylase, biotin carboxyl carrier protein: HBK84_09025, HBK84_11435.
3-Hydroxypropionyl-CoA <=> Propenoyl-CoA. 3-Hydroxypropionyl-CoA <=> Propenoyl-CoA + H2O (R03045, EC 4.2.1.17). Catalysed by enoyl-CoA hydratase: HBK84_00940.
Propanoyl-CoA <=> (S)-Methylmalonyl-CoA. ATP + Propanoyl-CoA + HCO3- <=> ADP + Orthophosphate + (S)-Methylmalonyl-CoA (R01859, EC 6.4.1.3). Catalysed by acetyl-CoA/propionyl-CoA/long-chain acyl-CoA carboxylase, biotin carboxylase, biotin carboxyl carrier protein: HBK84_09025, HBK84_11435; propionyl-CoA/long-chain acyl-CoA carboxylase carboxyl transferase subunit: HBK84_08955.
Crotonoyl-CoA <=> (S)-3-Hydroxybutanoyl-CoA. (S)-3-Hydroxybutanoyl-CoA <=> Crotonoyl-CoA + H2O (R03026, EC 4.2.1.17). Catalysed by enoyl-CoA hydratase: HBK84_00940.
Acetoacetyl-CoA <=> Acetyl-CoA. 2 Acetyl-CoA <=> CoA + Acetoacetyl-CoA (R00238, EC 2.3.1.9). Catalysed by acetyl-CoA C-acetyltransferase: HBK84_01295, HBK84_08915.
Catechol <=> 2-Hydroxymuconate semialdehyde. Catechol + Oxygen <=> 2-Hydroxymuconate semialdehyde (R00816, EC 1.13.11.2). Catalysed by catechol 2,3-dioxygenase: HBK84_10695.
4-Methylcatechol <=> 2-Hydroxy-5-methyl-cis,cis-muconic semialdehyde. 4-Methylcatechol + Oxygen <=> 2-Hydroxy-5-methyl-cis,cis-muconic semialdehyde (R05295, EC 1.13.11.2). Catalysed by catechol 2,3-dioxygenase: HBK84_10695.
Oxaloacetate + Acetyl-CoA <=> Citrate. Citrate + CoA <=> Acetyl-CoA + H2O + Oxaloacetate (R00351, EC 2.3.3.1, 2.3.3.5). Catalysed by citrate synthase: HBK84_04385; 2-methylcitrate synthase: HBK84_08160.
Isocitrate <=> Oxalosuccinate. Isocitrate + NADP+ <=> Oxalosuccinate + NADPH + H+ (R01899, EC 1.1.1.42). Catalysed by isocitrate dehydrogenase: HBK84_04265.
Oxalosuccinate <=> 2-Oxoglutarate. Oxalosuccinate <=> 2-Oxoglutarate + CO2 (R00268, EC 1.1.1.42). Catalysed by isocitrate dehydrogenase: HBK84_04265.
2-Oxoglutarate <=> L-Glutamate. L-Glutamate + NADP+ + H2O <=> 2-Oxoglutarate + Ammonia + NADPH + H+ (R00248, EC 1.4.1.13, 1.4.1.4). Catalysed by glutamate dehydrogenase (NADP+): gdhA (HBK84_02590); glutamate synthase (NADPH) large chain: gltB (HBK84_06235); glutamate synthase (NADPH) small chain: HBK84_06240.
5-Aminopentanoate <=> 5-Oxopentanoate. 5-Aminopentanoate + 2-Oxoglutarate <=> 5-Oxopentanoate + L-Glutamate (R02274, EC 2.6.1.48). Catalysed by 4-aminobutyrate aminotransferase / (S)-3-amino-2-methylpropionate transaminase / 5-aminovalerate transaminase: gabT (HBK84_10430).
5-Oxopentanoate <=> Glutarate. 5-Oxopentanoate + NAD+ + H2O <=> Glutarate + NADH + H+ (R02401, EC 1.2.1.20). Catalysed by succinate-semialdehyde dehydrogenase / glutarate-semialdehyde dehydrogenase: HBK84_10415, HBK84_10425, HBK84_10590, HBK84_10655.
Glutaryl-CoA <=> Crotonoyl-CoA. Glutaryl-CoA + Electron-transferring flavoprotein <=> Crotonoyl-CoA + Reduced electron-transferring flavoprotein + CO2 (R02488, EC 1.3.8.6). Catalysed by glutaryl-CoA dehydrogenase: HBK84_00325, HBK84_02775, HBK84_08810, HBK84_11330.
Glycine <=> L-Serine. 5,10-Methylenetetrahydrofolate + Glycine + H2O <=> Tetrahydrofolate + L-Serine (R00945, EC 2.1.2.1). Catalysed by glycine hydroxymethyltransferase: HBK84_09590.
L-Serine <=> Hydroxypyruvate. L-Serine + Glyoxylate <=> Hydroxypyruvate + Glycine (R00588, EC 2.6.1.45). Catalysed by alanine-glyoxylate transaminase / serine-glyoxylate transaminase / serine-pyruvate transaminase: HBK84_10710.
Hydroxypyruvate <=> D-Glycerate. D-Glycerate + NAD+ <=> Hydroxypyruvate + NADH + H+ (R01388, EC 1.1.1.26). Catalysed by glyoxylate reductase: HBK84_00230.
D-Glycerate <=> 2-Phospho-D-glycerate. D-Glycerate + ATP <=> 2-Phospho-D-glycerate + ADP (R08572, EC 2.7.1.165). Catalysed by glycerate 2-kinase: HBK84_10620.
2-Phospho-D-glycerate <=> Phosphoenolpyruvate. 2-Phospho-D-glycerate <=> Phosphoenolpyruvate + H2O (R00658, EC 4.2.1.11). Catalysed by enolase 1/2/3: eno (HBK84_09480).
p-Tolualdehyde <=> Toluate. p-Tolualdehyde + NADP+ + H2O <=> Toluate + NADPH + H+ (R05289, EC 1.2.1.28). Catalysed by benzaldehyde dehydrogenase (NAD): HBK84_00440.
2-Methylbenzaldehyde <=> o-Toluate. 2-Methylbenzaldehyde + NADP+ + H2O <=> o-Toluate + NADPH + H+ (R05663, EC 1.2.1.28). Catalysed by benzaldehyde dehydrogenase (NAD): HBK84_00440.
3-Methylbenzaldehyde <=> m-Methylbenzoate. 3-Methylbenzaldehyde + NADP+ + H2O <=> m-Methylbenzoate + NADPH + H+ (R05664, EC 1.2.1.28). Catalysed by benzaldehyde dehydrogenase (NAD): HBK84_00440.
Acetate <=> Acetyl-CoA. ATP + Acetate + CoA <=> AMP + Diphosphate + Acetyl-CoA (R00235, EC 6.2.1.1). Catalysed by acetyl-CoA synthetase: HBK84_01025, HBK84_01410, acs (HBK84_02445), HBK84_08815.
10-Formyltetrahydrofolate <=> 5,10-Methenyltetrahydrofolate. 5,10-Methenyltetrahydrofolate + H2O <=> 10-Formyltetrahydrofolate + H+ (R01655, EC 3.5.4.9). Catalysed by methylenetetrahydrofolate dehydrogenase (NADP+) / methenyltetrahydrofolate cyclohydrolase: HBK84_09585.
5,10-Methenyltetrahydrofolate <=> 5,10-Methylenetetrahydrofolate. 5,10-Methylenetetrahydrofolate + NADP+ <=> 5,10-Methenyltetrahydrofolate + NADPH (R01220, EC 1.5.1.5). Catalysed by methylenetetrahydrofolate dehydrogenase (NADP+) / methenyltetrahydrofolate cyclohydrolase: HBK84_09585.
5,10-Methylenetetrahydrofolate <=> 5-Methyltetrahydrofolate. 5-Methyltetrahydrofolate + NAD+ <=> 5,10-Methylenetetrahydrofolate + NADH + H+ (R07168, EC 1.5.1.54). Catalysed by methylenetetrahydrofolate reductase (NADH): HBK84_11280.
(2R)-3-Sulfolactate <=> 3-Sulfopyruvate. (2R)-3-Sulfolactate + NAD+ <=> 3-Sulfopyruvate + NADH + H+ (R07136, EC 1.1.1.37). Catalysed by malate dehydrogenase: HBK84_04255.
L-Aspartate <=> 4-Phospho-L-aspartate. ATP + L-Aspartate <=> ADP + 4-Phospho-L-aspartate (R00480, EC 2.7.2.4). Catalysed by aspartate kinase: HBK84_01510.
4-Phospho-L-aspartate <=> L-Aspartate 4-semialdehyde. L-Aspartate 4-semialdehyde + Orthophosphate + NADP+ <=> 4-Phospho-L-aspartate + NADPH + H+ (R02291, EC 1.2.1.11). Catalysed by aspartate-semialdehyde dehydrogenase: asd (HBK84_03105).
2-Hydroxy-5-carboxymethylmuconate semialdehyde <=> 5-Carboxymethyl-2-hydroxymuconate. 2-Hydroxy-5-carboxymethylmuconate semialdehyde + NAD+ + H2O <=> 5-Carboxymethyl-2-hydroxymuconate + NADH + H+ (R04418, EC 1.2.1.60). Catalysed by 5-carboxymethyl-2-hydroxymuconic-semialdehyde dehydrogenase: hpaE (HBK84_11850).
2-Hydroxycyclohexane-1-carbonyl-CoA <=> 2-Oxocyclohexane-1-carbonyl-CoA. 2-Hydroxycyclohexane-1-carbonyl-CoA + NAD+ <=> 2-Oxocyclohexane-1-carbonyl-CoA + NADH + H+ (R05582, EC 1.1.1.-). Catalysed by 2-hydroxycyclohexanecarboxyl-CoA dehydrogenase: HBK84_06030.
3-Oxopropanoate <=> Acetyl-CoA. 3-Oxopropanoate + CoA + NAD+ <=> Acetyl-CoA + CO2 + NADH + H+ (R00705, EC 1.2.1.18, 1.2.1.27). Catalysed by malonate-semialdehyde dehydrogenase (acetylating) / methylmalonate-semialdehyde dehydrogenase: HBK84_02705, HBK84_08830.
3-Oxopropanoate <=> Acetyl-CoA. 3-Oxopropanoate + CoA + NADP+ <=> Acetyl-CoA + CO2 + NADPH + H+ (R00706, EC 1.2.1.18). Catalysed by malonate-semialdehyde dehydrogenase (acetylating) / methylmalonate-semialdehyde dehydrogenase: HBK84_02705, HBK84_08830.
D-Fructose 6-phosphate <=> D-Fructose 1,6-bisphosphate. ATP + D-Fructose 6-phosphate <=> ADP + D-Fructose 1,6-bisphosphate (R00756, EC 2.7.1.11). Catalysed by ATP-dependent phosphofructokinase / diphosphate-dependent phosphofructokinase: HBK84_03155.
Ectoine <=> N(alpha)-Acetyl-L-2,4-diaminobutyrate. Ectoine + H2O <=> N(alpha)-Acetyl-L-2,4-diaminobutyrate (R09800, EC 3.5.4.44). Catalysed by ectoine hydrolase: HBK84_10630.
Benzaldehyde <=> Benzoate. Benzaldehyde + NAD+ + H2O <=> Benzoate + NADH + H+ (R01419, EC 1.2.1.28). Catalysed by benzaldehyde dehydrogenase (NAD): HBK84_00440.
Acetaldehyde <=> Acetate. Acetaldehyde + NADP+ + H2O <=> Acetate + NADPH + H+ (R00711, EC 1.2.1.-). Catalysed by aldehyde dehydrogenase: HBK84_08980.
